# Metabolic pathways - Gardnerella swidsinskii (part 2 of 3)
KEGG pathway gsw01100
Organism: Gardnerella swidsinskii (Prokaryotes > Bacteria > Actinomycetota > Gardnerella)
Projected from a reference pathway through KEGG orthologs, so not all of it need apply to this organism.

[Thiamine biosynthesis, prokaryotes, AIR (+ DXP/glycine) => TMP/TPP (module M00895, partly present)]
5) 2-[(2R,5Z)-2-Carboxy-4-methylthiazol-5(2H)-ylidene]ethyl phosphate <=> 2-(2-Carboxy-4-methylthiazol-5-yl)ethyl phosphate. Reaction R09977. No gene is listed for this step.
6) New starting compound: Aminoimidazole ribotide <=> 4-Amino-2-methyl-5-(phosphooxymethyl)pyrimidine. Aminoimidazole ribotide + S-Adenosyl-L-methionine <=> 4-Amino-2-methyl-5-(phosphooxymethyl)pyrimidine + 5'-Deoxyadenosine + L-Methionine + Formate + CO (R03472, EC 4.1.99.17). Catalysed by phosphomethylpyrimidine synthase: thiC (K9E37_01075).
7) 4-Amino-2-methyl-5-(phosphooxymethyl)pyrimidine <=> 4-Amino-5-hydroxymethyl-2-methylpyrimidine diphosphate. ATP + 4-Amino-2-methyl-5-(phosphooxymethyl)pyrimidine <=> ADP + 4-Amino-5-hydroxymethyl-2-methylpyrimidine diphosphate (R04509, EC 2.7.4.7). Catalysed by hydroxymethylpyrimidine/phosphomethylpyrimidine kinase: thiD (K9E37_02210).
8) 4-Amino-5-hydroxymethyl-2-methylpyrimidine diphosphate + 2-(2-Carboxy-4-methylthiazol-5-yl)ethyl phosphate <=> Thiamin monophosphate. Reaction R10712. No gene is listed for this step.
9) Thiamin monophosphate <=> Thiamin diphosphate. Reaction R00617. No gene is listed for this step.

[Guanine ribonucleotide biosynthesis, IMP => GDP,GTP (module M00050, partly present)]
1) IMP <=> Xanthosine 5'-phosphate. IMP + NAD+ + H2O <=> Xanthosine 5'-phosphate + NADH + H+ (R01130, EC 1.1.1.205). Catalysed by IMP dehydrogenase: K9E37_00730, guaB (K9E37_01760).
2) Xanthosine 5'-phosphate <=> GMP. ATP + Xanthosine 5'-phosphate + Ammonia <=> AMP + Diphosphate + GMP (R01230, EC 6.3.5.2). Catalysed by GMP synthase (glutamine-hydrolysing): guaA (K9E37_06250). Alternatively: ATP + Xanthosine 5'-phosphate + L-Glutamine + H2O <=> AMP + Diphosphate + GMP + L-Glutamate (R01231, EC 6.3.5.2). Catalysed by GMP synthase (glutamine-hydrolysing): guaA.
3) GMP <=> GDP. ATP + GMP <=> ADP + GDP (R00332, EC 2.7.4.8). Catalysed by guanylate kinase: gmk (K9E37_01185).
4) GDP <=> GTP. Reaction R00330. No gene is listed for this step.

[Deoxyribonucleotide biosynthesis, ADP/GDP/CDP/UDP => dATP/dGTP/dCTP/dUTP (module M00053, partly present)]
1) ADP <=> dADP. dADP + Thioredoxin disulfide + H2O <=> Thioredoxin + ADP (R02017, EC 1.17.4.1). Catalysed by ribonucleoside-diphosphate reductase alpha chain: nrdE (K9E37_04015); ribonucleoside-diphosphate reductase beta chain: nrdF (K9E37_04010).
2) dADP <=> dATP. Reaction R01137. No gene is listed for this step.
3) New starting compound: GDP <=> dGDP. dGDP + Thioredoxin disulfide + H2O <=> GDP + Thioredoxin (R02019, EC 1.17.4.1). Catalysed by ribonucleoside-diphosphate reductase alpha chain: nrdE; ribonucleoside-diphosphate reductase beta chain: nrdF.
4) dGDP <=> dGTP. Reaction R01857. No gene is listed for this step.
5) New starting compound: CDP <=> dCDP. dCDP + Thioredoxin disulfide + H2O <=> Thioredoxin + CDP (R02024, EC 1.17.4.1). Catalysed by ribonucleoside-diphosphate reductase alpha chain: nrdE; ribonucleoside-diphosphate reductase beta chain: nrdF.
6) dCDP <=> dCTP. Reaction R02326. No gene is listed for this step.
7) New starting compound: UDP <=> dUDP. dUDP + Thioredoxin disulfide + H2O <=> Thioredoxin + UDP (R02018, EC 1.17.4.1). Catalysed by ribonucleoside-diphosphate reductase alpha chain: nrdE; ribonucleoside-diphosphate reductase beta chain: nrdF.
8) dUDP <=> dUTP. Reaction R02331. No gene is listed for this step.

[C5 isoprenoid biosynthesis, mevalonate pathway (module M00095, partly present)]
1) Acetyl-CoA <=> Acetoacetyl-CoA. 2 Acetyl-CoA <=> CoA + Acetoacetyl-CoA (R00238, EC 2.3.1.9). Catalysed by acetyl-CoA C-acetyltransferase: K9E37_04925.
2) Acetoacetyl-CoA + Acetyl-CoA <=> (S)-3-Hydroxy-3-methylglutaryl-CoA. (S)-3-Hydroxy-3-methylglutaryl-CoA + CoA <=> Acetyl-CoA + H2O + Acetoacetyl-CoA (R01978, EC 2.3.3.10). Catalysed by hydroxymethylglutaryl-CoA synthase: K9E37_04915.
3) (S)-3-Hydroxy-3-methylglutaryl-CoA <=> (R)-Mevalonate. Reaction R02082. No gene is listed for this step.
4) (R)-Mevalonate <=> (R)-5-Phosphomevalonate. ATP + (R)-Mevalonate <=> ADP + (R)-5-Phosphomevalonate (R02245, EC 2.7.1.36). Catalysed by mevalonate kinase: mvk (K9E37_04700).
5) (R)-5-Phosphomevalonate <=> (R)-5-Diphosphomevalonate. Reaction R03245. No gene is listed for this step.
6) (R)-5-Diphosphomevalonate <=> Isopentenyl diphosphate. ATP + (R)-5-Diphosphomevalonate <=> ADP + Orthophosphate + Isopentenyl diphosphate + CO2 (R01121, EC 4.1.1.33). Catalysed by diphosphomevalonate decarboxylase: mvaD (K9E37_04705).
7) Isopentenyl diphosphate <=> Dimethylallyl diphosphate. Reaction R01123. No gene is listed for this step.

[Fatty acid biosynthesis, initiation (module M00082, partly present)]
1) Acetyl-CoA <=> Malonyl-CoA. ATP + Acetyl-CoA + HCO3- <=> ADP + Orthophosphate + Malonyl-CoA (R00742, EC 6.4.1.2). Catalysed by acetyl-CoA/propionyl-CoA/long-chain acyl-CoA carboxylase, biotin carboxylase, biotin carboxyl carrier protein: K9E37_02400.
2) Malonyl-CoA <=> Malonyl-[acyl-carrier protein]. Malonyl-CoA + Acyl-carrier protein <=> CoA + Malonyl-[acyl-carrier protein] (R01626, EC 2.3.1.-). Catalysed by fatty acid synthase, bacteria type: K9E37_02390.
3) From the substrate of step 1: Acetyl-CoA <=> Acetyl-[acyl-carrier protein]. Acetyl-CoA + Acyl-carrier protein <=> CoA + Acetyl-[acyl-carrier protein] (R01624, EC 2.3.1.-). Catalysed by fatty acid synthase, bacteria type: K9E37_02390.
4) Acetyl-[acyl-carrier protein] + Malonyl-[acyl-carrier protein] <=> Acetoacetyl-[acp]. Reaction R04355 (K9E37_02390), as in step 1 of module M00083.

[Pyrimidine deoxyribonucleotide biosynthesis, UDP => dTTP (module M00938, partly present)]
1) UDP <=> dUDP. Reaction R02018 (nrdE, nrdF), as in step 7 of module M00053.
2) dUDP <=> dUTP. Reaction R02331. No gene is listed for this step.
3) dUTP <=> dUMP. dUTP + H2O <=> dUMP + Diphosphate (R02100, EC 3.6.1.23). Catalysed by dUTP diphosphatase: dut (K9E37_00230).
4) dUMP <=> dTMP. dUMP + 5,10-Methylenetetrahydrofolate <=> Dihydrofolate + dTMP (R02101, EC 2.1.1.45). Catalysed by thymidylate synthase: K9E37_05115.
5) dTMP <=> dTDP. ATP + dTMP <=> ADP + dTDP (R02094, EC 2.7.4.9). Catalysed by dTMP kinase: tmk (K9E37_02770).
6) dTDP <=> dTTP. Reaction R02093. No gene is listed for this step.

[Ornithine-ammonia cycle (module M00978, partly present)]
1) Ammonia <=> L-Glutamine. ATP + L-Glutamate + Ammonia <=> ADP + Orthophosphate + L-Glutamine (R00253, EC 6.3.1.2). Catalysed by glutamine synthetase: glnA (K9E37_01985), glnA (K9E37_02120).
2) L-Glutamine <=> Carbamoyl phosphate. Reaction R00575 (carB, carA), as in step 1 of module M00051.
3) Carbamoyl phosphate <=> L-Citrulline. Reaction R01398. No gene is listed for this step.
4) L-Citrulline <=> N-(L-Arginino)succinate. ATP + L-Citrulline + L-Aspartate <=> AMP + Diphosphate + N-(L-Arginino)succinate (R01954, EC 6.3.4.5). Catalysed by argininosuccinate synthase: K9E37_00090.
5) N-(L-Arginino)succinate <=> L-Arginine. N-(L-Arginino)succinate <=> Fumarate + L-Arginine (R01086, EC 4.3.2.1). Catalysed by argininosuccinate lyase: argH (K9E37_00095).
6) L-Arginine <=> CO2 + Ammonia. Reaction R13308. No gene is listed for this step.

[Phenylalanine biosynthesis, chorismate => phenylpyruvate => phenylalanine (module M00024, partly present)]
1) Chorismate <=> Prephenate (R01715, EC 5.4.99.5). Catalysed by chorismate mutase: K9E37_03665; chorismate mutase / prephenate dehydratase: K9E37_05520.
2) Prephenate <=> Phenylpyruvate. Prephenate <=> Phenylpyruvate + H2O + CO2 (R01373, EC 4.2.1.51). Catalysed by chorismate mutase / prephenate dehydratase: K9E37_05520.
3) Phenylpyruvate <=> L-Phenylalanine. L-Phenylalanine + 2-Oxoglutarate <=> Phenylpyruvate + L-Glutamate (R00694, EC 2.6.1.1, 2.6.1.9). Catalysed by aspartate aminotransferase: K9E37_02505; histidinol-phosphate aminotransferase: hisC (K9E37_04300).

[Tyrosine biosynthesis, chorismate => HPP => tyrosine (module M00025, partly present)]
1) Chorismate <=> Prephenate. Reaction R01715 (K9E37_03665, K9E37_05520), as in step 1 of module M00024.
2) Prephenate <=> 3-(4-Hydroxyphenyl)pyruvate. Prephenate + NAD+ <=> 3-(4-Hydroxyphenyl)pyruvate + CO2 + NADH + H+ (R01728, EC 1.3.1.12). Catalysed by prephenate dehydrogenase: K9E37_05525.
3) 3-(4-Hydroxyphenyl)pyruvate <=> L-Tyrosine. L-Tyrosine + 2-Oxoglutarate <=> 3-(4-Hydroxyphenyl)pyruvate + L-Glutamate (R00734, EC 2.6.1.1, 2.6.1.9). Catalysed by aspartate aminotransferase: K9E37_02505; histidinol-phosphate aminotransferase: hisC.

[C10-C20 isoprenoid biosynthesis, bacteria (module M00364, partly present)]
1) Dimethylallyl diphosphate + Isopentenyl diphosphate <=> Geranyl diphosphate. Dimethylallyl diphosphate + Isopentenyl diphosphate <=> Diphosphate + Geranyl diphosphate (R01658, EC 2.5.1.1). Catalysed by geranylgeranyl diphosphate synthase, type I: K9E37_00165.
2) Geranyl diphosphate + Isopentenyl diphosphate <=> trans,trans-Farnesyl diphosphate. Geranyl diphosphate + Isopentenyl diphosphate <=> Diphosphate + trans,trans-Farnesyl diphosphate (R02003, EC 2.5.1.10). Catalysed by geranylgeranyl diphosphate synthase, type I: K9E37_00165.
3) trans,trans-Farnesyl diphosphate + Isopentenyl diphosphate <=> Geranylgeranyl diphosphate. trans,trans-Farnesyl diphosphate + Isopentenyl diphosphate <=> Diphosphate + Geranylgeranyl diphosphate (R02061, EC 2.5.1.29). Catalysed by geranylgeranyl diphosphate synthase, type I: K9E37_00165.

[Adenine ribonucleotide biosynthesis, IMP => ADP,ATP (module M00049, partly present)]
1) IMP <=> N6-(1,2-Dicarboxyethyl)-AMP. GTP + IMP + L-Aspartate <=> GDP + Orthophosphate + N6-(1,2-Dicarboxyethyl)-AMP (R01135, EC 6.3.4.4). Catalysed by adenylosuccinate synthase: K9E37_03675.
2) N6-(1,2-Dicarboxyethyl)-AMP <=> AMP. N6-(1,2-Dicarboxyethyl)-AMP <=> Fumarate + AMP (R01083, EC 4.3.2.2). Catalysed by adenylosuccinate lyase: purB.
3) AMP <=> ADP. ATP + AMP <=> 2 ADP (R00127, EC 2.7.4.3). Catalysed by adenylate kinase: K9E37_04505.
4) ADP <=> ATP. Reaction R00331. No gene is listed for this step.

[Pyrimidine ribonucleotide biosynthesis, UMP => UDP/UTP,CDP/CTP (module M00052, partly present)]
1) UMP <=> UDP. ATP + UMP <=> ADP + UDP (R00158, EC 2.7.4.22). Catalysed by uridylate kinase: pyrH (K9E37_00700).
2) UDP <=> UTP. Reaction R00156. No gene is listed for this step.
3) UTP <=> CTP. ATP + UTP + Ammonia <=> ADP + Orthophosphate + CTP (R00571, EC 6.3.4.2). Catalysed by CTP synthase: K9E37_05010. Alternatively: ATP + UTP + L-Glutamine + H2O <=> ADP + Orthophosphate + CTP + L-Glutamate (R00573, EC 6.3.4.2). Catalysed by CTP synthase: K9E37_05010.
4) CTP <=> CDP. Reaction R00570. No gene is listed for this step.

[C1-unit interconversion, prokaryotes (module M00140, partly present)]
1) Tetrahydrofolate <=> 5,10-Methylenetetrahydrofolate. Reaction R00945. No gene is listed for this step.
2) 5,10-Methylenetetrahydrofolate <=> 5,10-Methenyltetrahydrofolate. 5,10-Methylenetetrahydrofolate + NADP+ <=> 5,10-Methenyltetrahydrofolate + NADPH (R01220, EC 1.5.1.5). Catalysed by methylenetetrahydrofolate dehydrogenase (NADP+) / methenyltetrahydrofolate cyclohydrolase: K9E37_06120.
3) 5,10-Methenyltetrahydrofolate <=> 10-Formyltetrahydrofolate. 5,10-Methenyltetrahydrofolate + H2O <=> 10-Formyltetrahydrofolate + H+ (R01655, EC 3.5.4.9). Catalysed by methylenetetrahydrofolate dehydrogenase (NADP+) / methenyltetrahydrofolate cyclohydrolase: K9E37_06120.
4) 10-Formyltetrahydrofolate <=> Tetrahydrofolate. Tetrahydrofolate + Formate + ATP <=> ADP + Orthophosphate + 10-Formyltetrahydrofolate (R00943, EC 6.3.4.3). Catalysed by formate--tetrahydrofolate ligase: K9E37_02720.

[Coenzyme A biosynthesis, pantothenate => CoA (module M00120, partly present)]
1) Pantothenate <=> D-4'-Phosphopantothenate. ATP + Pantothenate <=> ADP + D-4'-Phosphopantothenate (R03018, EC 2.7.1.33). Catalysed by type III pantothenate kinase: K9E37_01670.
2) D-4'-Phosphopantothenate <=> (R)-4'-Phosphopantothenoyl-L-cysteine. Reaction R04230 or R04231. No gene is listed for this step.
3) (R)-4'-Phosphopantothenoyl-L-cysteine <=> Pantetheine 4'-phosphate. Reaction R03269. No gene is listed for this step.
4) Pantetheine 4'-phosphate <=> Dephospho-CoA. ATP + Pantetheine 4'-phosphate <=> Diphosphate + Dephospho-CoA (R03035, EC 2.7.7.3). Catalysed by pantetheine-phosphate adenylyltransferase: coaD (K9E37_04790).
5) Dephospho-CoA <=> CoA. ATP + Dephospho-CoA <=> ADP + CoA (R00130, EC 2.7.1.24). Catalysed by dephospho-CoA kinase: coaE (K9E37_06145).

[Cysteine biosynthesis, methionine => cysteine (module M00609, partly present)]
1) L-Methionine <=> S-Adenosyl-L-methionine. Orthophosphate + Diphosphate + S-Adenosyl-L-methionine <=> ATP + L-Methionine + H2O (R00177, EC 2.5.1.6). Catalysed by S-adenosylmethionine synthetase: metK (K9E37_01175).
2) S-Adenosyl-L-methionine <=> S-Adenosyl-L-homocysteine. Reaction R10404. No gene is listed for this step.
3) S-Adenosyl-L-homocysteine <=> S-Ribosyl-L-homocysteine. S-Adenosyl-L-homocysteine + H2O <=> S-Ribosyl-L-homocysteine + Adenine (R00194, EC 3.2.2.9). Catalysed by adenosylhomocysteine nucleosidase: mtnN (K9E37_04220).
4) S-Ribosyl-L-homocysteine <=> L-Homocysteine. S-Ribosyl-L-homocysteine <=> (S)-4,5-Dihydroxypentane-2,3-dione + L-Homocysteine (R01291, EC 4.4.1.21). Catalysed by S-ribosylhomocysteine lyase: K9E37_01620.
5) L-Homocysteine <=> L-Cystathionine. Reaction R10305. No gene is listed for this step.
6) L-Cystathionine <=> L-Cysteine. Reaction R01001. No gene is listed for this step.

[Galactofuranan biosynthesis, decaprenyl phosphate + UDP-GlcNAc (+ dTDP-Rha/UDP-Galf) => GL-5 (module M00888, partly present)]
1) Decaprenol phosphate + UDP-N-acetyl-D-glucosamine <=> GlcNAc-pyrophosphoryldecaprenol. UDP-N-acetyl-D-glucosamine + Decaprenol phosphate <=> UMP + GlcNAc-pyrophosphoryldecaprenol (R12075, EC 2.7.8.35). Catalysed by UDP-GlcNAc:undecaprenyl-phosphate/decaprenyl-phosphate GlcNAc-1-phosphate transferase: K9E37_01765.
2) GlcNAc-pyrophosphoryldecaprenol + dTDP-L-rhamnose <=> Rhamnosyl-N-acetyl-glucosaminyl-decaprenyl diphosphate. Reaction R12077. No gene is listed for this step.
3) Rhamnosyl-N-acetyl-glucosaminyl-decaprenyl diphosphate + UDP-alpha-D-galactofuranose <=> Glycolipid 3. UDP-alpha-D-galactofuranose + Rhamnosyl-N-acetyl-glucosaminyl-decaprenyl diphosphate <=> UDP + Glycolipid 3 (R12078, EC 2.4.1.287). Catalysed by rhamnopyranosyl-N-acetylglucosaminyl-diphospho-decaprenol beta-1,3/1,4-galactofuranosyltransferase: K9E37_00765.
4) Glycolipid 3 <=> Glycolipid 4. UDP-alpha-D-galactofuranose + Glycolipid 3 <=> UDP + Glycolipid 4 (R12079, EC 2.4.1.287). Catalysed by rhamnopyranosyl-N-acetylglucosaminyl-diphospho-decaprenol beta-1,3/1,4-galactofuranosyltransferase: K9E37_00765.
5) Glycolipid 4 <=> Glycolipid 5. Reaction R12080. No gene is listed for this step.

[Further reactions]
* 3-Oxohexanoyl-CoA <=> Butanoyl-CoA + Acetyl-CoA. Acetyl-CoA + Butanoyl-CoA <=> CoA + 3-Oxohexanoyl-CoA (R01177, EC 2.3.1.9). Catalysed by acetyl-CoA C-acetyltransferase: K9E37_04925.
* Propanoyl-CoA <=> (S)-Methylmalonyl-CoA. ATP + Propanoyl-CoA + HCO3- <=> ADP + Orthophosphate + (S)-Methylmalonyl-CoA (R01859, EC 6.4.1.3). Catalysed by acetyl-CoA/propionyl-CoA/long-chain acyl-CoA carboxylase, biotin carboxylase, biotin carboxyl carrier protein: K9E37_02400.
* Succinate <=> Fumarate. Quinone + Succinate <=> Hydroquinone + Fumarate (R02164, EC 1.3.5.1). Catalysed by succinate dehydrogenase flavoprotein subunit: K9E37_06310; succinate dehydrogenase iron-sulfur subunit: K9E37_00990.
* Acetaldehyde <=> Acetyl-CoA. Acetaldehyde + CoA + NAD+ <=> Acetyl-CoA + NADH + H+ (R00228, EC 1.2.1.10). Catalysed by acetaldehyde dehydrogenase / alcohol dehydrogenase: adhE (K9E37_04390).
* Phosphoenolpyruvate <=> Oxaloacetate. Orthophosphate + Oxaloacetate <=> H2O + Phosphoenolpyruvate + CO2 (R00345, EC 4.1.1.31). Catalysed by phosphoenolpyruvate carboxylase: K9E37_03220.
* 6-(Hydroxymethyl)-7,8-dihydropterin <=> 6-Hydroxymethyl-7,8-dihydropterin diphosphate. ATP + 6-(Hydroxymethyl)-7,8-dihydropterin <=> AMP + 6-Hydroxymethyl-7,8-dihydropterin diphosphate (R03503, EC 2.7.6.3). Catalysed by 2-amino-4-hydroxy-6-hydroxymethyldihydropteridine diphosphokinase: folK (K9E37_00040).
* 6-(Hydroxymethyl)-7,8-dihydropterin <=> Dihydropteroate. 6-(Hydroxymethyl)-7,8-dihydropterin + 4-Aminobenzoate <=> Dihydropteroate + H2O (R03066, EC 2.5.1.15). Catalysed by dihydropteroate synthase: folP (K9E37_00045).
* 6-Hydroxymethyl-7,8-dihydropterin diphosphate <=> Dihydropteroate. 6-Hydroxymethyl-7,8-dihydropterin diphosphate + 4-Aminobenzoate <=> Diphosphate + Dihydropteroate (R03067, EC 2.5.1.15). Catalysed by dihydropteroate synthase: folP.
* Dihydropteroate <=> Dihydrofolate. ATP + Dihydropteroate + L-Glutamate <=> ADP + Orthophosphate + Dihydrofolate (R02237, EC 6.3.2.12, 6.3.2.17). Catalysed by dihydrofolate synthase / folylpolyglutamate synthase: K9E37_05435.
* Dihydrofolate <=> Tetrahydrofolate. Tetrahydrofolate + NAD+ <=> Dihydrofolate + NADH + H+ (R00936, EC 1.5.1.3). Catalysed by dihydrofolate reductase: K9E37_05120.
* Dihydrofolate <=> Tetrahydrofolate. Tetrahydrofolate + NADP+ <=> Dihydrofolate + NADPH + H+ (R00939, EC 1.5.1.3). Catalysed by dihydrofolate reductase: K9E37_05120.
* 5'-Methylthioadenosine <=> 5-Methylthio-D-ribose. 5'-Methylthioadenosine + H2O <=> Adenine + 5-Methylthio-D-ribose (R01401, EC 3.2.2.9). Catalysed by adenosylhomocysteine nucleosidase: mtnN.
* 5'-Methylthioadenosine <=> S-Methyl-5-thio-D-ribose 1-phosphate. 5'-Methylthioadenosine + Orthophosphate <=> Adenine + S-Methyl-5-thio-D-ribose 1-phosphate (R01402, EC 2.4.2.28). Catalysed by purine-nucleoside/S-methyl-5'-thioadenosine phosphorylase / adenosine deaminase: K9E37_04195.
* Pyruvate <=> (S)-2-Acetolactate. (S)-2-Acetolactate + CO2 <=> 2 Pyruvate (R00226, EC 2.2.1.6). Catalysed by acetolactate synthase I/II/III large subunit: K9E37_01565.
* 3-Methyl-2-oxobutanoic acid <=> L-Valine. L-Valine + 2-Oxoglutarate <=> 3-Methyl-2-oxobutanoic acid + L-Glutamate (R01214, EC 2.6.1.42). Catalysed by branched-chain amino acid aminotransferase: K9E37_00945.
* 2-Oxobutanoate <=> (S)-2-Aceto-2-hydroxybutanoate. Pyruvate + 2-Oxobutanoate <=> (S)-2-Aceto-2-hydroxybutanoate + CO2 (R08648, EC 2.2.1.6). Catalysed by acetolactate synthase I/II/III large subunit: K9E37_01565.
* (S)-3-Methyl-2-oxopentanoic acid <=> L-Isoleucine. L-Isoleucine + 2-Oxoglutarate <=> (S)-3-Methyl-2-oxopentanoic acid + L-Glutamate (R02199, EC 2.6.1.42). Catalysed by branched-chain amino acid aminotransferase: K9E37_00945.
* 3-(Imidazol-4-yl)-2-oxopropyl phosphate <=> L-Histidinol phosphate. L-Histidinol phosphate + 2-Oxoglutarate <=> 3-(Imidazol-4-yl)-2-oxopropyl phosphate + L-Glutamate (R03243, EC 2.6.1.9). Catalysed by histidinol-phosphate aminotransferase: hisC.
* L-Glutamate <=> L-Glutamyl-tRNA(Glu). tRNA(Glu) + L-Glutamate + ATP <=> L-Glutamyl-tRNA(Glu) + Diphosphate + AMP (R05578, EC 6.1.1.17). Catalysed by glutamyl-tRNA synthetase: gltX (K9E37_04130).
* 2-Phosphoglycolate <=> Glycolate. 2-Phosphoglycolate + H2O <=> Glycolate + Orthophosphate (R01334, EC 3.1.3.18). Catalysed by phosphoglycolate phosphatase: K9E37_00640.
* Guanosine <=> alpha-D-Ribose 1-phosphate. Guanosine + Orthophosphate <=> Guanine + alpha-D-Ribose 1-phosphate (R02147, EC 2.4.2.1). Catalysed by purine-nucleoside/S-methyl-5'-thioadenosine phosphorylase / adenosine deaminase: K9E37_04195.
* Riboflavin <=> FMN. ATP + Riboflavin <=> ADP + FMN (R00549, EC 2.7.1.26). Catalysed by riboflavin kinase / FMN adenylyltransferase: K9E37_04580.
* FMN <=> FAD. ATP + FMN <=> Diphosphate + FAD (R00161, EC 2.7.7.2). Catalysed by riboflavin kinase / FMN adenylyltransferase: K9E37_04580.
* 1,4-Dihydroxy-2-naphthoate + all-trans-Polyprenyl diphosphate <=> Demethylmenaquinol. all-trans-Polyprenyl diphosphate + 1,4-Dihydroxy-2-naphthoate <=> Demethylmenaquinol + Diphosphate + CO2 (R10757, EC 2.5.1.74). Catalysed by 1,4-dihydroxy-2-naphthoate polyprenyltransferase: menA (K9E37_06195).
* Nicotinate D-ribonucleotide <=> Deamino-NAD+. ATP + Nicotinate D-ribonucleotide <=> Diphosphate + Deamino-NAD+ (R03005, EC 2.7.7.18). Catalysed by nicotinate-nucleotide adenylyltransferase: nadD (K9E37_01430).
* Deamino-NAD+ <=> NAD+. ATP + Deamino-NAD+ + L-Glutamine + H2O <=> AMP + Diphosphate + NAD+ + L-Glutamate (R00257, EC 6.3.5.1). Catalysed by NAD+ synthase (glutamine-hydrolysing): K9E37_01055.
* L-Leucine <=> 4-Methyl-2-oxopentanoate. L-Leucine + 2-Oxoglutarate <=> 4-Methyl-2-oxopentanoate + L-Glutamate (R01090, EC 2.6.1.42). Catalysed by branched-chain amino acid aminotransferase: K9E37_00945.
* Oxaloacetate <=> L-Aspartate. L-Aspartate + 2-Oxoglutarate <=> Oxaloacetate + L-Glutamate (R00355, EC 2.6.1.1). Catalysed by aspartate aminotransferase: K9E37_02505.
* Pyruvate <=> L-Alanine. L-Alanine + 2-Oxoglutarate <=> Pyruvate + L-Glutamate (R00258, EC 2.6.1.2). Catalysed by alanine-synthesizing transaminase: K9E37_02935.
* Indoleglycerol phosphate <=> Indole. Indoleglycerol phosphate <=> Indole + D-Glyceraldehyde 3-phosphate (R02340, EC 4.2.1.20). Catalysed by tryptophan synthase beta chain: trpB (K9E37_03130).
* 2-Dehydropantoate <=> (R)-Pantoate. (R)-Pantoate + NADP+ <=> 2-Dehydropantoate + NADPH + H+ (R02472, EC 1.1.1.169). Catalysed by 2-dehydropantoate 2-reductase: K9E37_03050.
* 5,10-Methylenetetrahydrofolate <=> 5-Methyltetrahydrofolate. 5-Methyltetrahydrofolate + NAD+ <=> 5,10-Methylenetetrahydrofolate + NADH + H+ (R07168, EC 1.5.1.54). Catalysed by methylenetetrahydrofolate reductase (NADH): metF (K9E37_01270).
* Adenosine <=> Inosine. Adenosine + H2O <=> Inosine + Ammonia (R01560, EC 3.5.4.4). Catalysed by purine-nucleoside/S-methyl-5'-thioadenosine phosphorylase / adenosine deaminase: K9E37_04195.
* Inosine <=> Hypoxanthine. Inosine + Orthophosphate <=> Hypoxanthine + alpha-D-Ribose 1-phosphate (R01863, EC 2.4.2.1). Catalysed by purine-nucleoside/S-methyl-5'-thioadenosine phosphorylase / adenosine deaminase: K9E37_04195.
* Thiamine <=> Thiamin diphosphate. ATP + Thiamine <=> AMP + Thiamin diphosphate (R00619, EC 2.7.6.2). Catalysed by thiamine pyrophosphokinase: K9E37_05475.
* (S)-Allantoin <=> Allantoate. (S)-Allantoin + H2O <=> Allantoate (R02425, EC 3.5.2.5). Catalysed by allantoinase: allB (K9E37_00540).
* Amylose <=> Starch (R02110, EC 2.4.1.18). Catalysed by 1,4-alpha-glucan branching enzyme: glgB (K9E37_06105).
* Starch <=> Maltodextrin. Starch + n H2O <=> (n+1) Maltodextrin (R11261, EC 3.2.1.68). Catalysed by isoamylase: glgX (K9E37_06215).
* L-Serine <=> O-Acetyl-L-serine. L-Serine + Acetyl-CoA <=> O-Acetyl-L-serine + CoA (R00586, EC 2.3.1.30). Catalysed by serine O-acetyltransferase: K9E37_05860.
* Very-long-chain acyl-CoA <=> Very-long-chain alpha-carboxyacyl-CoA. ATP + Very-long-chain acyl-CoA + HCO3- <=> ADP + Orthophosphate + Very-long-chain alpha-carboxyacyl-CoA (R13256, EC 6.4.1.-). Catalysed by acetyl-CoA/propionyl-CoA/long-chain acyl-CoA carboxylase, biotin carboxylase, biotin carboxyl carrier protein: K9E37_02400.
* Indoleglycerol phosphate <=> L-Tryptophan. L-Serine + Indoleglycerol phosphate <=> L-Tryptophan + D-Glyceraldehyde 3-phosphate + H2O (R02722, EC 4.2.1.20). Catalysed by tryptophan synthase beta chain: trpB.
* Ascorbate <=> L-Ascorbate 6-phosphate. Protein N(pi)-phospho-L-histidine + Ascorbate <=> Protein histidine + L-Ascorbate 6-phosphate (R07671, EC 2.7.1.194). Catalysed by ascorbate PTS system EIIA or EIIAB component: K9E37_02745; ascorbate PTS system EIIB component: K9E37_02740; ascorbate PTS system EIIC component: K9E37_02735, K9E37_06295.
* L-Serine <=> Pyruvate. L-Serine <=> Pyruvate + Ammonia (R00220, EC 4.3.1.17). Catalysed by L-serine dehydratase: K9E37_05965.
* dTDP-glucose <=> dTDP-4-oxo-6-deoxy-D-glucose. dTDP-glucose <=> dTDP-4-oxo-6-deoxy-D-glucose + H2O (R06513, EC 4.2.1.46). Catalysed by dTDP-glucose 4,6-dehydratase: rfbB (K9E37_02300).
* S-Adenosyl-L-methionine <=> S-Adenosyl-L-homocysteine. S-Adenosyl-L-methionine + DNA cytosine <=> S-Adenosyl-L-homocysteine + 5-Methylcytosine in DNA (R04858, EC 2.1.1.37). Catalysed by DNA (cytosine-5)-methyltransferase 1: K9E37_05775.
* 1D-myo-Inositol 3-phosphate <=> myo-Inositol. 1D-myo-Inositol 3-phosphate + H2O <=> myo-Inositol + Orthophosphate (R01187, EC 3.1.3.25). Catalysed by myo-inositol-1(or 4)-monophosphatase: K9E37_01095.
* 1-Acyl-sn-glycerol 3-phosphate <=> Phosphatidate. Phosphatidate + CoA <=> 1-Acyl-sn-glycerol 3-phosphate + Acyl-CoA (R02241, EC 2.3.1.51). Catalysed by 1-acyl-sn-glycerol-3-phosphate acyltransferase: K9E37_00155.
* (S)-1-Pyrroline-5-carboxylate <=> L-Proline. L-Proline + NAD+ <=> (S)-1-Pyrroline-5-carboxylate + NADH + H+ (R01248, EC 1.5.1.2). Catalysed by pyrroline-5-carboxylate reductase: proC.
* 4-Amino-5-hydroxymethyl-2-methylpyrimidine <=> 4-Amino-2-methyl-5-(phosphooxymethyl)pyrimidine. ATP + 4-Amino-5-hydroxymethyl-2-methylpyrimidine <=> ADP + 4-Amino-2-methyl-5-(phosphooxymethyl)pyrimidine (R03471, EC 2.7.1.49). Catalysed by hydroxymethylpyrimidine/phosphomethylpyrimidine kinase: thiD.
* O-Phospho-L-serine <=> L-Serine. O-Phospho-L-serine + H2O <=> L-Serine + Orthophosphate (R00582, EC 3.1.3.3). Catalysed by phosphoserine phosphatase: serB (K9E37_01100).
* Phosphatidate <=> CDP-diacylglycerol. CTP + Phosphatidate <=> Diphosphate + CDP-diacylglycerol (R01799, EC 2.7.7.41). Catalysed by phosphatidate cytidylyltransferase: K9E37_00690.
* L-Arogenate <=> L-Phenylalanine. L-Arogenate <=> L-Phenylalanine + H2O + CO2 (R00691, EC 4.2.1.51). Catalysed by chorismate mutase / prephenate dehydratase: K9E37_05520.
* Hexadecanoic acid <=> Palmitoyl-CoA. ATP + Hexadecanoic acid + CoA <=> AMP + Palmitoyl-CoA + Diphosphate (R01280, EC 6.2.1.3). Catalysed by long-chain-fatty-acid---CoA ligase: K9E37_00720, K9E37_00955, K9E37_01350.
* D-Ribose 5-phosphate <=> 5-Phospho-alpha-D-ribose 1-diphosphate. ATP + D-Ribose 5-phosphate <=> AMP + 5-Phospho-alpha-D-ribose 1-diphosphate (R01049, EC 2.7.6.1). Catalysed by ribose-phosphate pyrophosphokinase: K9E37_01425, K9E37_02290.
* D-Ribose 5-phosphate + D-Glyceraldehyde 3-phosphate + L-Glutamine <=> Pyridoxal phosphate. D-Ribose 5-phosphate + D-Glyceraldehyde 3-phosphate + L-Glutamine <=> Pyridoxal phosphate + L-Glutamate + 3 H2O + Orthophosphate (R10089, EC 4.3.3.6). Catalysed by pyridoxal 5'-phosphate synthase pdxS subunit: pdxS (K9E37_01645); pyridoxal 5'-phosphate synthase pdxT subunit: pdxT (K9E37_01650).
* Malonyl-[acyl-carrier protein] + Hexadecanoyl-[acp] <=> 3-Oxostearoyl-[acp]. Hexadecanoyl-[acp] + Malonyl-[acyl-carrier protein] <=> 3-Oxostearoyl-[acp] + Acyl-carrier protein + CO2 (R07762, EC 2.3.1.-). Catalysed by fatty acid synthase, bacteria type: K9E37_02390.
* 3-Oxostearoyl-[acp] <=> (3R)-3-Hydroxyoctadecanoyl-[acyl-carrier protein]. 3-Oxostearoyl-[acp] + NADPH + H+ <=> (3R)-3-Hydroxyoctadecanoyl-[acyl-carrier protein] + NADP+ (R07763, EC 2.3.1.-). Catalysed by fatty acid synthase, bacteria type: K9E37_02390.
* (3R)-3-Hydroxyoctadecanoyl-[acyl-carrier protein] <=> (2E)-Octadecenoyl-[acp]. (3R)-3-Hydroxyoctadecanoyl-[acyl-carrier protein] <=> (2E)-Octadecenoyl-[acp] + H2O (R07764, EC 2.3.1.-). Catalysed by fatty acid synthase, bacteria type: K9E37_02390.
* (2E)-Octadecenoyl-[acp] <=> Octadecanoyl-[acyl-carrier protein]. (2E)-Octadecenoyl-[acp] + NADH + H+ <=> Octadecanoyl-[acyl-carrier protein] + NAD+ (R07765, EC 2.3.1.-). Catalysed by fatty acid synthase, bacteria type: K9E37_02390.
* CoA <=> Acyl-carrier protein. CoA + Apo-[acyl-carrier protein] <=> Adenosine 3',5'-bisphosphate + Acyl-carrier protein (R01625, EC 2.7.8.7). Catalysed by holo-[acyl-carrier protein] synthase: K9E37_02380.
* Hexadecanoyl-[acp] <=> Palmitoyl-CoA. Hexadecanoyl-[acp] + CoA <=> Palmitoyl-CoA + Acyl-carrier protein (R10700, EC 2.3.1.-). Catalysed by fatty acid synthase, bacteria type: K9E37_02390.
* Propanoyl-CoA <=> Propanoyl phosphate. Propanoyl-CoA + Orthophosphate <=> Propanoyl phosphate + CoA (R00921, EC 2.3.1.8). Catalysed by phosphate acetyltransferase: pta.
